A KEGG organism pathway
Organism: Brucella anthropi OAB (Prokaryotes > Bacteria > Alphaproteobacteria > Brucella)
Derived from the reference map by orthology, which does not show that the pathway is active here.

## Reactions
  Catechol => 2-Hydroxymuconate semialdehyde. Catechol + Oxygen <=> 2-Hydroxymuconate semialdehyde (R00816, EC 1.13.11.2). Catalysed by catechol 2,3-dioxygenase: DR92_1838.
  4-Methylcatechol => 2-Hydroxy-5-methyl-cis,cis-muconic semialdehyde. 4-Methylcatechol + Oxygen <=> 2-Hydroxy-5-methyl-cis,cis-muconic semialdehyde (R05295, EC 1.13.11.2). Catalysed by catechol 2,3-dioxygenase: DR92_1838.
  trans-Cinnamate => cis-3-(3-Carboxyethenyl)-3,5-cyclohexadiene-1,2-diol. trans-Cinnamate + Oxygen + NADH + H+ <=> cis-3-(3-Carboxyethenyl)-3,5-cyclohexadiene-1,2-diol + NAD+ (R06783, EC 1.14.12.19). Catalysed by 3-phenylpropionate/trans-cinnamate dioxygenase ferredoxin reductase component: thcD (DR92_4393).
  Naphthalene => cis-1,2-Dihydronaphthalene-1,2-diol. Naphthalene + Oxygen + NADH + H+ <=> cis-1,2-Dihydronaphthalene-1,2-diol + NAD+ (R02968, EC 1.14.12.12). Catalysed by naphthalene 1,2-dioxygenase ferredoxin reductase component: DR92_3251, DR92_4202.
  2-Oxo-2,3-dihydrofuran-5-acetate => 3-Oxoadipate. 2-Oxo-2,3-dihydrofuran-5-acetate + H2O <=> 3-Oxoadipate (R02991, EC 3.1.1.24). Catalysed by 3-oxoadipate enol-lactonase: pcaD (DR92_2767).
  3,4-Dihydroxybenzoate => 3-Carboxy-cis,cis-muconate. 3,4-Dihydroxybenzoate + Oxygen <=> 3-Carboxy-cis,cis-muconate (R01631, EC 1.13.11.3). Catalysed by protocatechuate 3,4-dioxygenase, alpha subunit: pcaG (DR92_2764); protocatechuate 3,4-dioxygenase, beta subunit: pcaH (DR92_2765).
  3-Carboxy-cis,cis-muconate => 2-Carboxy-2,5-dihydro-5-oxofuran-2-acetate. 2-Carboxy-2,5-dihydro-5-oxofuran-2-acetate <=> 3-Carboxy-cis,cis-muconate (R03307, EC 5.5.1.2). Catalysed by 3-carboxy-cis,cis-muconate cycloisomerase: pcaB (DR92_2763).
  2-Carboxy-2,5-dihydro-5-oxofuran-2-acetate => 2-Oxo-2,3-dihydrofuran-5-acetate. 2-Carboxy-2,5-dihydro-5-oxofuran-2-acetate <=> 2-Oxo-2,3-dihydrofuran-5-acetate + CO2 (R03470, EC 4.1.1.44). Catalysed by 4-carboxymuconolactone decarboxylase: pcaC (DR92_2766).
  4-Hydroxybenzoate => 3,4-Dihydroxybenzoate. 4-Hydroxybenzoate + Oxygen + NADPH + H+ <=> 3,4-Dihydroxybenzoate + NADP+ + H2O (R01298, EC 1.14.13.2). Catalysed by p-hydroxybenzoate 3-monooxygenase: pobA (DR92_2769).
  2,3-Dihydroxytoluene => 2-Hydroxy-6-keto-2,4-heptadienoate. 2,3-Dihydroxytoluene + Oxygen <=> 2-Hydroxy-6-keto-2,4-heptadienoate (R04089, EC 1.13.11.2). Catalysed by catechol 2,3-dioxygenase: DR92_1838.
  Phenol => 4-Hydroxybenzoate. 4-Hydroxybenzoate <=> Phenol + CO2 (R01238, EC 4.1.1.61). Catalysed by flavin prenyltransferase: DR92_3383, DR92_4704.
  epsilon-Caprolactone => 6-Hydroxyhexanoic acid. epsilon-Caprolactone + H2O <=> 6-Hydroxyhexanoic acid (R03751, EC 3.1.1.17). Catalysed by gluconolactonase: DR92_4348.
  3-Vinylcatechol => 2-Hydroxy-6-oxoocta-2,4,7-trienoate. 3-Vinylcatechol + Oxygen <=> 2-Hydroxy-6-oxoocta-2,4,7-trienoate (R05404, EC 1.13.11.2). Catalysed by catechol 2,3-dioxygenase: DR92_1838.
  Phenylpropanoate => cis-3-(Carboxy-ethyl)-3,5-cyclo-hexadiene-1,2-diol. Phenylpropanoate + Oxygen + NADH + H+ <=> cis-3-(Carboxy-ethyl)-3,5-cyclo-hexadiene-1,2-diol + NAD+ (R06782, EC 1.14.12.19). Catalysed by 3-phenylpropionate/trans-cinnamate dioxygenase ferredoxin reductase component: thcD.
  1-Methylnaphthalene => cis-1,2-Dihydroxy-1,2-dihydro-8-methylnaphthalene. 1-Methylnaphthalene + Oxygen + NADH + H+ <=> cis-1,2-Dihydroxy-1,2-dihydro-8-methylnaphthalene + NAD+ (R06909, EC 1.14.12.12). Catalysed by naphthalene 1,2-dioxygenase ferredoxin reductase component: DR92_3251, DR92_4202.
  1-Hydroxymethylnaphthalene => 1-Naphthaldehyde. 1-Hydroxymethylnaphthalene + NAD+ <=> 1-Naphthaldehyde + NADH + H+ (R06917, EC 1.1.1.1). Catalysed by S-(hydroxymethyl)glutathione dehydrogenase / alcohol dehydrogenase: DR92_103; alcohol dehydrogenase, propanol-preferring: DR92_36.
  (2-Naphthyl)methanol => 2-Naphthaldehyde. (2-Naphthyl)methanol + NAD+ <=> 2-Naphthaldehyde + NADH + H+ (R06927, EC 1.1.1.1). Catalysed by S-(hydroxymethyl)glutathione dehydrogenase / alcohol dehydrogenase: DR92_103; alcohol dehydrogenase, propanol-preferring: DR92_36.
  Nitrobenzene => Catechol. Nitrobenzene + Oxygen + NADH + H+ <=> Catechol + Nitrite + NAD+ (R07706, EC 1.14.12.23). Catalysed by naphthalene 1,2-dioxygenase ferredoxin reductase component: DR92_3251, DR92_4202.
  2,4-Dinitrotoluene => 4-Methyl-5-nitrocatechol. 2,4-Dinitrotoluene + NADH + Oxygen + H+ <=> 4-Methyl-5-nitrocatechol + NAD+ + Nitrite (R09233, EC 1.14.12.24). Catalysed by naphthalene 1,2-dioxygenase ferredoxin reductase component: DR92_3251, DR92_4202.

Name of this pathway: Degradation of aromatic compounds - Brucella anthropi OAB
KEGG pathway oah01220
Class: Pathway map
